Porphyrin and chlorophyll metabolism in Mycobacterium sp. (strain KMS)
Subsystem of Path2Models BMID000000141926, a genome-scale metabolic model of Mycobacterium sp. (strain KMS). It holds 55 reactions and 61 genes.
The model assigns no subsystems; reactions are grouped by the KEGG pathway of their KEGG reaction, so a group may be only a fragment of its pathway. Arrows are two-way because the pipeline did not curate directions.

reaction | equation | compartment | EC | gene rule | PMID
MNXR55622_i: protoheme IX farnesyltransferase | H2O + heme b + Farnesyl diphosphate <=> diphosphate(3-) + ferroheme o | intracellular | 2.5.1.- | Mkms_2461 or MetaCyc_GH4X_2478_MONOMER | -
MNXR2936_i: R07412 | ferroheme o <=> heme a | intracellular | - | Mkms_2474 | -
MNXR48752_i: L-glutamate:tRNA(Glu) ligase (AMP-forming) | ATP + L-glutamate + tRNA(Glu) <=> diphosphate(3-) + AMP + L-glutamyl-tRNA(Glu) | intracellular | 6.1.1.17, 6.1.1.24 | Mkms_1965 or Mkms_5029 or MetaCyc_GH4X_1976_MONOMER or MetaCyc_GH4X_5081_MONOMER | -
MNXR48203_i: L-glutamate-semialdehyde: NADP+ oxidoreductase(L-glutamyl-tRNA(Glu)-forming) | H(+) + NADPH + L-glutamyl-tRNA(Glu) <=> (S)-4-amino-5-oxopentanoic acid zwitterion + NADP(+) + tRNA(Glu) | intracellular | 1.2.1.70 | Mkms_0689 or MetaCyc_GH4X_693_MONOMER | -
MNXR2422_i: (S)-4-Amino-5-oxopentanoate 4,5-aminomutase | 5-aminolevulinate <=> (S)-4-amino-5-oxopentanoic acid zwitterion | intracellular | 5.4.3.8 | Mkms_0703 or MetaCyc_GH4X_707_MONOMER | -
MNXR55165_i: R05812 | H(+) + cobalt-precorrin-6A + NADPH <=> NADP(+) + cobalt-dihydro-precorrin 6 | intracellular | 1.3.1.54 | Mkms_2530 | -
MNXR32809_i: precorrin-6Y:NADP+ oxidoreductase | H(+) + H(+) + precorrin-6A + NADPH <=> NADP(+) + precorrin-6B | intracellular | 1.3.1.54 | Mkms_2530 | -
MNXR51738_i: magnesium-protoporphyrin-IX 13-monomethyl ester,NADPH:oxygen oxidoreductase (hydroxylating) | H2O + NADP(+) + 131-hydroxy-magnesium-protoporphyrin IX 13-monomethyl ester <=> H(+) + dioxygen + NADPH + magnesium-protoporphyrin IX 13-monomethyl ester | intracellular | 1.14.13.81 | - | -
MNXR51131_i: S-adenosyl-L-methionine:magnesium-protoporphyrin-IX O-methyltransferase | S-adenosyl-L-homocysteine + magnesium-protoporphyrin IX 13-monomethyl ester <=> S-adenosyl-L-methionine + Mg-protoporphyrin | intracellular | 2.1.1.11 | - | -
MNXR1273_i: coproporphyrinogen-III:S-adenosyl-L-methionine oxidoreductase(decarboxylating) | 2 CO(2) + 2 5'-deoxyadenosine + protoporphyrinogen(2-) + 2 L-methionine zwitterion <=> 2 S-adenosyl-L-methionine + coproporphyrinogen III(4-) | intracellular | 1.3.99.22 | Mkms_3536 or MetaCyc_GH4X_3565_MONOMER | -
MNXR32574_i: S-adenosyl-L-methionine:uroporphyrin-III C-methyltransferase | H(+) + 2 S-adenosyl-L-homocysteine + dihydrosirohydrochlorin <=> 2 S-adenosyl-L-methionine + uroporphyrinogen III(8-) | intracellular | 2.1.1.107 | Mkms_0691 or Mkms_2120 | -
MNXR59918_i: S-adenosyl-L-methionine:cobalt-factor-II C20-methyltransferase | H(+) + S-adenosyl-L-homocysteine + cobalt-factor III <=> S-adenosyl-L-methionine + cobalt-sirohydrochlorin | intracellular | 2.1.1.151 | Mkms_2532 | -
MNXR30917_i: R05809 | S-adenosyl-L-homocysteine + cobalt-precorrin 4 <=> S-adenosyl-L-methionine + cobalt-precorrin 3 | intracellular | 2.1.1.131 | Mkms_2532 | -
MNXR30918_i: cobalt-precorrin-4 methyltransferase | H(+) + S-adenosyl-L-homocysteine + cobalt-precorrin 5 <=> S-adenosyl-L-methionine + cobalt-precorrin 4 | intracellular | 2.1.1.133 | Mkms_2529 | -
MNXR32098_i: S-adenosyl-L-methionine:precorrin-4 C20-methyltransferase | H(+) + precorrin-3A(7-) + S-adenosyl-L-homocysteine <=> S-adenosyl-L-methionine + dihydrosirohydrochlorin | intracellular | 2.1.1.130 | Mkms_2532 | -
MNXR4114_i: S-adenosyl-L-methionine:precorrin-3B C17-methyltransferase | 2 H(+) + precorrin-4(8-) + S-adenosyl-L-homocysteine <=> precorrin-3B(7-) + S-adenosyl-L-methionine | intracellular | 2.1.1.131 | Mkms_2532 | -
MNXR4113_i: S-adenosyl-L-methionine:precorrin-4 C11 methyltransferase | H(+) + precorrin-5(8-) + S-adenosyl-L-homocysteine <=> precorrin-4(8-) + S-adenosyl-L-methionine | intracellular | 2.1.1.133 | Mkms_2529 or MetaCyc_GH4X_2546_MONOMER | -
MNXR4564_i: R05219 | 2 H(+) + precorrin-6A + S-adenosyl-L-homocysteine + acetate <=> precorrin-5(8-) + S-adenosyl-L-methionine + H2O | intracellular | 2.1.1.152 | Mkms_4424 | -
MNXR32100_i: S-Adenosyl-L-methionine:1-precorrin-6Y C5,15-methyltransferase (C-12-decarboxylating) | 2 H(+) + CO(2) + precorrin-8X(7-) + 2 S-adenosyl-L-homocysteine <=> 2 S-adenosyl-L-methionine + precorrin-6B | intracellular | 2.1.1.132 | Mkms_2528 or MetaCyc_GH4X_2545_MONOMER | -
MNXR8364_i: precorrin-3A,NADH:oxygen oxidoreductase (20-hydroxylating) | H(+) + NADH(2-) + precorrin-3A(7-) + dioxygen <=> precorrin-3B(7-) + H2O + NAD(+) | intracellular | 1.14.13.83 | Mkms_2534 | -
MNXR32398_i: S-Adenosyl-L-methionine:uroporphyrin-III C-methyltransferase | H(+) + NADH(2-) + sirohydrochlorin <=> NAD(+) + dihydrosirohydrochlorin | intracellular | 1.3.1.76, 2.1.1.107 | Mkms_2120 | -
MNXR5288_i: Uroporphyrinogen-III carboxy-lyase | 4 H(+) + uroporphyrinogen III(8-) <=> 4 CO(2) + coproporphyrinogen III(4-) | intracellular | 4.1.1.37 | Mkms_2258 or MetaCyc_GH4X_2271_MONOMER | -
MNXR5289_i: Uroporphyrinogen I carboxy-lyase | 4 H(+) + uroporphyrinogen I <=> 4 CO(2) + coproporphyrinogen I | intracellular | 4.1.1.37 | Mkms_2258 or MetaCyc_GH4X_2271_MONOMER | -
MNXR1272_i: Coproporphyrinogen:oxygen oxidoreductase(decarboxylating) | 2 H(+) + dioxygen + coproporphyrinogen III(4-) <=> 2 CO(2) + 2 H2O + protoporphyrinogen(2-) | intracellular | 1.3.3.3 | Mkms_3536 | -
MNXR56673_i: protoporphyrinogen-IX:oxygen oxidoreductase | 3 hydrogen peroxide + Protoporphyrin <=> protoporphyrinogen(2-) + 3 dioxygen | intracellular | 1.3.3.4 | Mkms_2259 or MetaCyc_GH4X_2272_MONOMER | -
MNXR37660_i: magnesium-protoporphyrin-IX 13-monomethyl ester,NADPH:oxygen oxidoreductase (hydroxylating) | 2 H2O + NADP(+) + 131-oxo-magnesium-protoporphyrin IX 13-monomethyl ester <=> H(+) + dioxygen + NADPH + 131-hydroxy-magnesium-protoporphyrin IX 13-monomethyl ester | intracellular | 1.14.13.81 | - | -
MNXR37661_i: magnesium-protoporphyrin-IX 13-monomethyl ester,NADPH:oxygen oxidoreductase (hydroxylating) | 2 H2O + NADP(+) + divinyl protochlorophyllide a <=> H(+) + dioxygen + NADPH + 131-oxo-magnesium-protoporphyrin IX 13-monomethyl ester | intracellular | 1.14.13.81 | - | -
MNXR61165_i: protoporphyrinogen IX:menaquinone oxidoreductase | Protoporphyrin + 3 Menaquinol <=> protoporphyrinogen(2-) + 3 Menaquinone | intracellular | 1.3.5.3 | Mkms_2259 | -
MNXR5287_i: Hydroxymethylbilane hydro-lyase(cyclizing) | H2O + uroporphyrinogen III(8-) <=> preuroporphyrinogen(8-) | intracellular | 4.2.1.75 | Mkms_0273 or Mkms_0691 | -
MNXR2980_i: porphobilinogen:(4-[2-carboxyethyl]-3-[carboxymethyl]pyrrol-2-yl)methyltransferase (hydrolysing) | H2O + 4 porphobilinogen(1-) <=> 4 NH4(+) + preuroporphyrinogen(8-) | intracellular | 2.5.1.61, 4.2.1.24, 4.3.1.8 | Mkms_0690 | -
MNXR55730_i: Magnesium-protoporphyrin IX chelatase | H2O + ATP + Mg(2+) + Protoporphyrin <=> 3 H(+) + ADP + phosphate + Mg-protoporphyrin | intracellular | 6.6.1.1 | Mkms_2117 or Mkms_4400 or MetaCyc_GH4X_2045_MONOMER or MetaCyc_GH4X_4442_MONOMER or MetaCyc_GH4X_2130_MONOMER | -
MNXR38018_i: Chlorophyllide-a:NADP+ 7,8-oxidoreductase | H(+) + NADPH + monovinyl protochlorophyllide a <=> NADP(+) + chlorophyllide a | intracellular | 1.3.1.33 | - | -
MNXR60060_i: ATP-dependent ferredoxin:protochlorophyllide-a 7,8-oxidoreductase | reduced ferredoxin + 2 ATP + chlorophyllide a <=> oxidized ferredoxin + 2 ADP + 2 phosphate + monovinyl protochlorophyllide a | intracellular | 1.3.7.7 | - | -
MNXR38021_i: chlorophyllide-a:NADP+ oxidoreductase | H(+) + NADPH + divinyl protochlorophyllide a <=> NADP(+) + monovinyl protochlorophyllide a | intracellular | 1.3.1.33, 1.3.1.75 | - | -
MNXR356_i: R05222 | H(+) + GTP + adenosylcobinamide phosphate(1-) <=> diphosphate(3-) + adenosylcobinamide-GDP | intracellular | 2.7.7.62 | Mkms_3366 or MetaCyc_GH4X_3391_MONOMER | -
MNXR496_i: R05223 | H(+) + GMP(3-) + adenosylcobalamin <=> adenosylcobinamide-GDP + alpha-ribazole | intracellular | 2.7.8.26 | Mkms_3368 or MetaCyc_GH4X_3393_MONOMER | -
MNXR4671_i: R04594 | alpha-ribazole + phosphate <=> alpha-ribazole 5'-phosphate(2-) + H2O | intracellular | 3.1.3.73 | - | -
MNXR3837_i: Nicotinate-nucleotide:dimethylbenzimidazole phospho-D-ribosyltransferase | H(+) + alpha-ribazole 5'-phosphate(2-) + nicotinate <=> 5,6-dimethylbenzimidazole + nicotinate beta-D-ribonucleotide | intracellular | 2.4.2.21 | Mkms_3367 or MetaCyc_GH4X_3392_MONOMER | -
MNXR55401_i: protoheme ferro-lyase (protoporphyrin-forming) | 2 H(+) + heme b <=> Fe(2+) + Protoporphyrin | intracellular | 4.99.1.1 | Mkms_2503 or MetaCyc_GH4X_2520_MONOMER | -
MNXR55914_i: S-Adenosyl-L-methionine:uroporphyrin-III C-methyltransferase | H(+) + 2 H(+) + siroheme <=> Fe(2+) + sirohydrochlorin | intracellular | 4.99.1.4 | Mkms_2120 | -
MNXR4380_i: 5-aminolevulinate hydro-lyase (adding 5-aminolevulinate and cyclizing; porphobilinogen-forming) | H(+) + 2 H2O + porphobilinogen(1-) <=> 2 5-aminolevulinate | intracellular | 4.2.1.24 | Mkms_0692 or MetaCyc_GH4X_696_MONOMER | -
MNXR32101_i: Precorrin 8X 11,12-methylmutase | H(+) + precorrin-8X(7-) <=> hydrogenobyrinate | intracellular | 5.4.1.2 | Mkms_2533 or MetaCyc_GH4X_2550_MONOMER | -
MNXR36169_i: R05224 | 2 H2O + 2 ATP + 2 L-glutamine zwitterion + hydrogenobyrinate <=> 2 H(+) + 2 ADP + 2 L-glutamate + 2 phosphate + hydrogenobyrinate a,c-diamide | intracellular | 6.3.5.9 | Mkms_2119 or MetaCyc_GH4X_6029_MONOMER or MetaCyc_GH4X_5639_MONOMER or MetaCyc_GH4X_1415_MONOMER or MetaCyc_GH4X_2994_MONOMER or MetaCyc_GH4X_2132_MONOMER | -
MNXR36227_i: cobyrinate:L-glutamine amido-ligase (ADP-forming) | 2 H(+) + 2 ADP + 2 L-glutamate + 2 phosphate + cob(II)yrinic acid a,c diamide(4-) <=> cob(II)yrinate(6-) + 2 H2O + 2 ATP + 2 L-glutamine zwitterion | intracellular | 6.3.5.11 | Mkms_2119 | -
MNXR55166_i: R05814 | cob(II)yrinate(6-) <=> cobalt-precorrin-8X | intracellular | 5.4.1.2 | Mkms_2533 | -
MNXR36170_i: R05225 | 4 H(+) + 4 ADP + adenosylcobyrate + 4 L-glutamate + 4 phosphate <=> adenosylcob(III)yrinate a,c-diamide + 4 H2O + 4 ATP + 4 L-glutamine zwitterion | intracellular | 6.3.5.10 | Mkms_2097 or MetaCyc_GH4X_2110_MONOMER | -
MNXR55175_i: ATP:cob(I)yrinic acid-a,c-diamide Cobeta-adenosyltransferase | H(+) + ATP + Cob(I)yrinate a,c diamide <=> adenosylcob(III)yrinate a,c-diamide + triphosphate(4-) | intracellular | 2.5.1.17 | Mkms_2118 | -
MNXR1053_i: ATP:cobinamide Cobeta-adenosyltransferase | H(+) + cob(I)inamide + ATP <=> triphosphate(4-) + adenosylcobinamide | intracellular | 2.5.1.17 | Mkms_2118 or MetaCyc_GH4X_3985_MONOMER or MetaCyc_GH4X_2131_MONOMER | -
MNXR495_i: R05221 | H(+) + ADP + adenosylcobinamide phosphate(1-) <=> ATP + adenosylcobinamide | intracellular | 2.7.1.156 | Mkms_3366 | -
MNXR60183_i: R06558 | H(+) + GTP + adenosylcobinamide <=> H(+) + GDP(2-) + adenosylcobinamide phosphate(1-) | intracellular | 2.7.1.156 | Mkms_3366 | -
MNXR469_i: adenosylcobyric acid:(R)-1-aminopropan-2-yl phosphate ligase | H(+) + ADP + adenosylcobinamide phosphate(1-) + phosphate <=> (R)-1-ammoniopropan-2-yl phosphate(1-) + ATP + adenosylcobyrate | intracellular | 6.3.1.10 | Mkms_3411 or MetaCyc_GH4X_3437_MONOMER | -
MNXR468_i: adenosylcobyric acid:(R)-1-aminopropan-2-ol ligase (ADP-forming) | H(+) + adenosylcobinamide + ADP + phosphate <=> (2R)-2-hydroxypropylammonium + ATP + adenosylcobyrate | intracellular | 6.3.1.10 | Mkms_3411 | -
MNXR494_i: adenosylcobinamide amidohydrolase | H2O + adenosylcobinamide <=> (2R)-2-hydroxypropylammonium + adenosylcobyrate | intracellular | 3.5.1.90 | Mkms_3411 | -
MNXR39725_i: ATP:cob(I)alamin Co-beta-adenosyltransferase | H(+) + ATP + cob(I)alamin <=> triphosphate(4-) + adenosylcobalamin | intracellular | 2.5.1.17 | MetaCyc_GH4X_3985_MONOMER or MetaCyc_GH4X_2131_MONOMER | -
MNXR55153_i: hydrogenobyrinic-acid-a,c-diamide:cobalt cobalt-ligase (ADP-forming) | H2O + ATP + Co(2+) + hydrogenobyrinate a,c-diamide <=> 3 H(+) + ADP + phosphate + cob(II)yrinic acid a,c diamide(4-) | intracellular | 6.6.1.2 | Mkms_2541 or MetaCyc_GH4X_2558_MONOMER | -